2702.194 (emmamglass/bacterialvaginosis_interactions): Nicotinate and nicotinamide metabolism
Organism: Gardnerella vaginalis
13 reactions and 14 genes.
The model file names no subsystems; reactions are grouped by the subsystem or pathway that their identifiers have in BiGG, VMH, KEGG or MetaCyc, so a group may be only a fragment of its pathway.
Gene identifiers with a prefix, such as poc:NCTC13071_01717, appear to be sequence matches in KEGG and can belong to other species.

reaction | equation | compartment | EC | gene rule | PMID
NAD diphosphatase | H2O + NAD => AMP + 2 H+ + Nicotinamide ribonucleotide | cytosol | 3.6.1.22, 3.6.1.9 | poc:NCTC13071_01717 | -
Atp:Nicotinamide-Nucleotide Adenylyltransferase, Nucleus | Nicotinamide ribonucleotide + ATP <=> NAD + PPi | cytosol | 2.7.7.1, 2.7.7.18 | mul:MUL_3692 or gvg:HMPREF0421_20862 | -
Nicotinamide-D-ribonucleotide amidohydrolase | H2O + Nicotinamide ribonucleotide <=> NH3 + Nicotinate ribonucleotide | cytosol | 3.5.1.42 | gvg:HMPREF0421_20869 | -
Atp:Nicotinamide-Nucleotide Adenylyltransferase, Nucleus | Nicotinate ribonucleotide + ATP => Deamido-NAD + PPi | cytosol | 2.7.7.1, 2.7.7.18 | mul:MUL_3692 or gvg:HMPREF0421_20862 | -
Deamino-NAD+ nucleotidohydrolase | H2O + Deamido-NAD <=> AMP + 2 H+ + Nicotinate ribonucleotide | cytosol | 3.6.1.22, 3.6.1.9 | poc:NCTC13071_01717 | -
Nicotinate Phosphoribosyltransferase | PPi + Nicotinate ribonucleotide <=> Niacin + PRPP | cytosol | 2.4.2.11 | aaxa:NCTC10138_01451 or gvg:HMPREF0421_21136 | -
Nicotinamidase | H2O + Nicotinamide <=> NH3 + Niacin | cytosol | 3.5.1.19, 3.5.1.4 | tep:TepRe1_1603 | -
Nicotinate D-ribonucleotide phosphohydrolase | H2O + Nicotinate ribonucleotide => Nicotinate D-ribonucleoside + Phosphate | cytosol | 3.1.3.5 | bih:BIP78_1623 | -
Nad(+) Synthase (Glutamine-Hydrolysing) | H2O + ATP + L-Glutamine + Deamido-NAD => NAD + PPi + AMP + L-Glutamate + 2 H+ | cytosol | 6.3.5.1 | gvg:HMPREF0421_20632 | -
Nicotinamide ribonucleotide phosphohydrolase | H2O + Nicotinamide ribonucleotide <=> Phosphate + N-Ribosylnicotinamide | cytosol | 3.1.3.5 | bih:BIP78_1623 | -
N-ribosylnicotinamide ribohydrolase | N-Ribosylnicotinamide + H2O => Nicotinamide + H+ + beta-D-Ribofuranose | cytosol | 3.2.2.-, 3.2.2.1 | gvh:HMPREF9231_1032 or gvg:HMPREF0421_20900 or gvg:HMPREF0421_21146 | -
2,6-dihydroxypseudooxynicotinehydrolase | 2,6-Dihydroxypseudooxynicotine + H2O <=> 4-Methylaminobutyrate + 2,6-Dihydroxypyridine + H+ | cytosol | 3.7.1.-, 3.7.1.19 | nca:Noca_0613 | -
Rxnbwi-19.X | ATP + NAD <=> NADP + ADP + H+ | cytosol | 2.7.1.23 | gvg:HMPREF0421_20594 | -

Genes: mul:MUL_3692, gvg:HMPREF0421_20862, gvg:HMPREF0421_20869, poc:NCTC13071_01717, gvg:HMPREF0421_20632, aaxa:NCTC10138_01451, gvg:HMPREF0421_21136, gvh:HMPREF9231_1032, gvg:HMPREF0421_20900, gvg:HMPREF0421_21146, nca:Noca_0613, tep:TepRe1_1603, bih:BIP78_1623, gvg:HMPREF0421_20594